AGORA2 Ruminococcaceae nov ERR1022317: Ubiquinone and other terpenoid-quinone biosynthesis
Organism: Ruminococcaceae nov ERR1022317
14 reactions and 1 gene.

1. Chorismate pyruvate lyase (CHRPL), EC 4.1.3.40
   chorismate → 4-hydroxybenzoate + Pyruvate  (cytosol)

2. Hydroxybenzoate octaprenyltransferase (HBZOPT), EC 2.5.1.39
   4-hydroxybenzoate + all-trans-Octaprenyl diphosphate → 3-Octaprenyl-4-hydroxybenzoate + Diphosphate  (cytosol)

3. Octaprenyl-hydroxybenzoate decarboxylase (OPHBDC), EC 4.1.1.-
   3-Octaprenyl-4-hydroxybenzoate + proton → 2-Octaprenylphenol + Carbon dioxide  (cytosol)

4. 2-Octaprenylphenol hydroxylase (anaerobic) (OPHHX3)
   2-Octaprenylphenol + 2 ATP + 3 Water + Nicotinamide adenine dinucleotide → 2-Octaprenyl-6-hydroxyphenol + 2 ADP + 3 proton + Nicotinamide adenine dinucleotide - reduced + 2 hydrogenphosphate  (cytosol)

5. 2-octaprenyl-6-hydroxyphenol methylase (OHPHM), EC 2.1.1.222, 2.1.1.64
   2-Octaprenyl-6-hydroxyphenol + S-Adenosyl-L-methionine → 2-Octaprenyl-6-methoxyphenol + S-Adenosyl-L-homocysteine + proton  (cytosol)

6. 2-octaprenyl-6-methoxyphenol hydroxylase (anaerobic) (OMPHHX3), EC 1.14.13.-
   2-Octaprenyl-6-methoxyphenol + 2 ATP + 3 Water + Nicotinamide adenine dinucleotide → 2-Octaprenyl-6-methoxy-1,4-benzoquinol + 2 ADP + 3 proton + Nicotinamide adenine dinucleotide - reduced + 2 hydrogenphosphate  (cytosol)

7. 2-Octaprenyl-6-methoxy-benzoquinol methylase (OMBZLM), EC 2.1.1.201
   2-Octaprenyl-6-methoxy-1,4-benzoquinol + S-Adenosyl-L-methionine → 2-Octaprenyl-3-methyl-6-methoxy- 1,4-benzoquinol + S-Adenosyl-L-homocysteine + proton  (cytosol)

8. 2-Octaprenyl-3-methyl-6-methoxy-1,4-benzoquinol hydroxylase (anaerobic) (OMMBLHX3), EC 1.14.13.-
   2-Octaprenyl-3-methyl-6-methoxy- 1,4-benzoquinol + 2 ATP + 3 Water + Nicotinamide adenine dinucleotide → 2-Octaprenyl-3-methyl-5-hydroxy-6-methoxy-1,4-benzoquinol + 2 ADP + 3 proton + Nicotinamide adenine dinucleotide - reduced + 2 hydrogenphosphate  (cytosol)

9. 3-Dimethylubiquinonol 3-methyltransferase (DMQMT), EC 2.1.1.64
   2-Octaprenyl-3-methyl-5-hydroxy-6-methoxy-1,4-benzoquinol + S-Adenosyl-L-methionine → S-Adenosyl-L-homocysteine + proton + Ubiquinol-8  (cytosol)

10. S-adenosylmethione:2-demthylmenaquinone methyltransferase (menaquinone 7), reversed (AMMQT7rev), EC 2.1.1.163
   S-Adenosyl-L-homocysteine + proton + Menaquinone 7 → 2-Demethylmenaquinone 7 + S-Adenosyl-L-methionine  (cytosol)

11. 1,4-dihydroxy-2-naphthoate polyprenyltransferase (DHNAOT7), EC 2.5.1.74
   2-Demethylmenaquinone 7 + Carbon dioxide + Nicotinamide adenine dinucleotide - reduced + Diphosphate → 1,4-Dihydroxy-2-naphthoate + all-trans-Heptaprenyl diphosphate + Nicotinamide adenine dinucleotide  (cytosol)

12. 1,4-dihydroxy-2-naphthoate octaprenyltransferase (DHNAOT4), EC 2.5.1.74
   1,4-Dihydroxy-2-naphthoate + proton + all-trans-Octaprenyl diphosphate → 2-Demethylmenaquinol 8 + Carbon dioxide + Diphosphate  (cytosol)

13. S-adenosylmethione:2-demthylmenaquinole methyltransferase (menaquinone 8) (AMMQLT8), EC 2.1.1.163
   2-Demethylmenaquinol 8 + S-Adenosyl-L-methionine → S-Adenosyl-L-homocysteine + proton + Menaquinol 8  (cytosol)

14. 2-succinyl-5-enolpyruvyl-6-hydroxy-3-cyclohexene-1-carboxylic-acid synthase (SEPHCHS), EC 2.2.1.9
   2-Oxoglutarate + proton + Isochorismate → 2-Succinyl-5-enolpyruvyl-6-hydroxy-3-cyclohexene-1-carboxylate + Carbon dioxide  (cytosol)
   Genes: ERR1022317.contigs.RAST.CDS.1394